Organism: Pseudomonas aeruginosa
Category: Metabolite Pathway / Metabolic
Propagated by homology from SMP0001357

Summary
Phospholipids are membrane components in E. coli. The major phospholipids of E. coli are phosphatidylethanolamine, phosphatidylglycerol, and cardiolipin. All phospholipids contain sn-glycerol-3-phosphate esterified with fatty acids at the sn-1 and sn-2 positions. The reaction starts from a glycerone phosphate (dihydroxyacetone phosphate) produced in glycolysis. The glycerone phosphate is transformed into an sn-glycerol 3-phosphate (glycerol 3 phosphate) by NADPH-driven glycerol-3-phosphate dehydrogenase. sn-Glycerol 3-phosphate is transformed to a 1-acyl-sn-glycerol 3-phosphate (lysophosphatidic acid). This can be achieved by an sn-glycerol-3-phosphate acyltransferase that interacts either with a long-chain acyl-CoA or with an acyl-[acp]. The 1-acyl-sn-glycerol 3-phosphate is transformed into a 1,2-diacyl-sn-glycerol 3-phosphate (phosphatidic acid) through a 1-acylglycerol-3-phosphate O-acyltransferase. This compound is then converted into a CPD-diacylglycerol through a CTP phosphatidate cytididyltransferase. CPD-diacylglycerol can be transformed either into an L-1-phosphatidylserine or an L-1-phosphatidylglycerol-phosphate through a phosphatidylserine synthase or a phosphatidylglycerophosphate synthase, respectively. The L-1-phosphatidylserine transforms into L-1-phosphatidylethanolamine through a phosphatidylserine decarboxylase. On the other hand, L-1-phosphatidylglycerol-phosphate gets transformed into an L-1-phosphatidyl-glycerol through a phosphatidylglycerophosphatase. These 2 products combine to produce a cardiolipin and an ethanolamine. The L-1 phosphatidyl-glycerol can also interact with cardiolipin synthase resulting in a glycerol and a cardiolipin.

Pathway: Phospholipid Biosynthesis CL(19:0cycw7/16:0/19:0cycw7/16:1(9Z)) (SMP0650223)